One subsystem of iPfu, Genome-scale metabolic model of Pyrococcus furiosus Strain DSM 3638 (zhanglab/GEM-iPfu), a genome-scale metabolic model of an organism or community that the file does not name: 3 reactions and 3 genes.

1. Ornithine carbamoyltransferase (OrnCT), EC 2.1.3.3
   L-Ornithine (Orn) + Carbamoyl phosphate (Cbp) ⇌ Phosphate + L-Citrulline (Clt)  (cytosol)
   Genes: PF0594
   Evidence: PMID 18702616

2. L-Arginine:tRNA(Arg) ligase (AMP-forming), EC 6.1.1.19
   ATP + L-Arginine (Arg-L) + tRNA(Arg) ⇌ Diphosphate + AMP + L-Arginyl-tRNA(Arg)  (cytosol)
   Genes: PF1380

3. L-proline:tRNA(Pro) ligase (AMP-forming), EC 6.1.1.15
   ATP + L-Proline (Pro-L) + tRNA(Pro) ⇌ Diphosphate + AMP + L-Prolyl-tRNA(Pro)  (cytosol)
   Genes: PF1293

Genes: PF0594, PF1380, PF1293

Subsystem: "Arginine and Proline Metabolism"